AGORA2 Staphylococcus aureus HI049C: Fatty acid oxidation
Organism: Staphylococcus aureus HI049C
9 reactions and 8 genes.

reaction | equation | compartment | EC | gene rule | PMID
ACACT2r: acetyl-CoA C-acyltransferase (butanoyl-CoA) (r) | Acetyl-CoA + Butanoyl-CoA <-> 3-Oxohexanoyl-CoA + CoA | cytosol | 2.3.1.16 | (SW5_RS05185 or SW5_RS06865 or SW5_RS05815) or (SW5_RS06865 or SW5_RS05815) | -
ACACT3r: acetyl-CoA C-acyltransferase (hexanoyl-CoA) (r) | Acetyl-CoA + Hexanoyl-CoA (n-C6:0CoA) <-> 3-Oxooctanoyl-CoA + CoA | cytosol | 2.3.1.16 | SW5_RS05185 or SW5_RS05815 or SW5_RS06865 | -
ACACT4r: acetyl-CoA C-acyltransferase (octanoyl-CoA) (r) | Acetyl-CoA + Octanoyl-CoA (n-C8:0CoA) <-> 3-Oxodecanoyl-CoA + CoA | cytosol | 2.3.1.16 | SW5_RS05185 or SW5_RS06865 or SW5_RS05815 | -
ACACT5r: acetyl-CoA C-acyltransferase (decanoyl-CoA) (r) | Acetyl-CoA + Decanoyl-CoA (n-C10:0CoA) <-> 3-Oxododecanoyl-CoA + CoA | cytosol | 2.3.1.16 | SW5_RS05185 or SW5_RS06865 or SW5_RS05815 | -
ACACT6r: acetyl-CoA C-acyltransferase (dodecanoyl-CoA) (r) | Acetyl-CoA + Dodecanoyl-CoA (n-C12:0CoA) <-> 3-Oxotetradecanoyl-CoA + CoA | cytosol | 2.3.1.16 | SW5_RS05185 or SW5_RS06865 or SW5_RS05815 | -
ACACT7r: acetyl-CoA C-acyltransferase (tetradecanoyl-CoA) (r) | Acetyl-CoA + Tetradecanoyl-CoA (n-C14:0CoA) <-> 3-oxopalmitoyl-CoA(4-) + CoA | cytosol | 2.3.1.16 | SW5_RS06865 or SW5_RS05815 or SW5_RS05185 | -
ACCOAC: Acetyl Coenzyme A Carboxylase | Acetyl-CoA + ATP + Bicarbonate -> ADP + H+ + Malonyl-CoA + phosphate | cytosol | 6.4.1.2 | SW5_RS12000 or SW5_RS12005 | -
MCOATA: Malonyl Coenzyme A-Acp Transacylase | acyl carrier protein + Malonyl-CoA <-> CoA + Malonyl-[acyl-carrier protein] | cytosol | 2.3.1.85 | SW5_RS09820 | -
ACOATA: Acetyl Coenzyme A Acp Transacylase | acyl carrier protein + Acetyl-CoA <-> Acetyl-ACP + CoA | cytosol | 2.3.1.38 | SW5_RS08605 and SW5_RS08610 | -

Genes: SW5_RS05185, SW5_RS06865, SW5_RS05815, SW5_RS12000, SW5_RS12005, SW5_RS08605, SW5_RS08610, SW5_RS09820